One subsystem of AGORA2 Helicobacter pylori Hp P 74, a genome-scale metabolic model of Helicobacter pylori Hp P 74, version 2.01: 15 reactions and 8 genes.
Reactions are grouped by the subsystem they have in other AGORA2 strains.

reaction | equation | compartment | EC | gene rule | PMID
(S)-2-Aceto-2-hydroxybutanoate isomerase | (S)-2-Aceto-2-hydroxybutanoate <=> (R)-3-Hydroxy-3-methyl-2-oxopentanoate | cytoplasm | 1.1.1.86, 5.4.99.3 | AYS53_RS04770 or WP_001207802.1 or AYS53_RS04770 or WP_001207802.1 | -
(R)-2,3-Dihydroxy-3-methylpentanoate:NADP+ oxidoreductase | (R)-2,3-Dihydroxy-3-methylpentanoate + NADP+ <=> (R)-3-Hydroxy-3-methyl-2-oxopentanoate + H+ + NADPH | cytoplasm | 1.1.1.86 | AYS53_RS04770 or WP_001207802.1 or AYS53_RS04770 or WP_001207802.1 | -
acetolactate synthase | H+ + 2 Pyruvate => (S)-2-Acetolactate + CO2 | cytoplasm | 2.2.1.6 | WP_000751295.1 | -
(S)-2-Acetolactate isomerase | (S)-2-Acetolactate <=> 2-Oxo-3-hydroxyisovalerate | cytoplasm | 5.4.99.3, 1.1.1.86 | 992091.3.1002.peg | -
ketol-acid reductoisomerase (2,3-dihydroxy-3-methylbutanoate) | (R)-2,3-Dihydroxy-3-methylbutanoate + NADP+ <=> 2-Oxo-3-hydroxyisovalerate + H+ + NADPH | cytoplasm | 1.1.1.86 | 992091.3.1002.peg | -
ketol-acid reductoisomerase (2,3-dihydroxy-3-methylbutanoate) | (R)-2,3-Dihydroxy-3-methylbutanoate + NADP+ <=> (S)-2-Acetolactate + H+ + NADPH | cytoplasm | 1.1.1.86 | 992091.3.1002.peg | -
pyruvatethiamin diphosphate acetaldehydetransferase | H+ + Pyruvate + Thiamine diphosphate => CO2 + Hydroxy ethyl Thiamin diphosphate | cytoplasm | 2.2.1.6 | WP_000751295.1 | -
Isoleucine Transaminase | 2-Oxoglutarate + L-isoleucine <=> 3-methyl-2-oxopentanoate + L-glutamate | cytoplasm | 2.6.1.42 | 992091.3.69_18.peg | -
2-oxoisovalerate dehydrogenase (acylating; 3-methyl-2-oxopentanoate) | 3-methyl-2-oxopentanoate + CoA + NAD+ => 2-methylbutanoyl-CoA(4-) + CO2 + NADH | cytoplasm | 1.2.1.25 | - | -
Leucine Transaminase | 2-Oxoglutarate + L-leucine <=> 4-methyl-2-oxopentanoate + L-glutamate | cytoplasm | 2.6.1.42, 2.6.1.6, 2.6.1.67 | 992091.3.69_18.peg | -
2-oxoisovalerate dehydrogenase (acylating; 4-methyl-2-oxopentaoate) | 4-methyl-2-oxopentanoate + CoA + NAD+ <=> CO2 + Isovaleryl-CoA + NADH | cytoplasm | 1.2.1.25 | - | -
Valine Transaminase | 2-Oxoglutarate + L-valine <=> 3-methyl-2-oxobutanoate + L-glutamate | cytoplasm | 2.6.1.42, 2.6.1.6 | 992091.3.69_18.peg | -
ketol-acid reductoisomerase (2-Acetolactate) | (S)-2-Aceto-2-hydroxybutanoate + H+ + NADPH <=> (R)-2,3-Dihydroxy-3-methylpentanoate + NADP+ | cytoplasm | 1.1.1.86 | 992091.3.1002.peg | -
2-Methylacetyl-CoA thiolase | 2-methylacetoacetyl-CoA(4-) + CoA => Acetyl-CoA + Propanoyl-CoA | cytoplasm | 2.3.1.16 | AYS53_RS06260 | -
3-oxoacid CoA-transferase (Succinyl-CoA: acetoacetate) | Acetoacetate + Succinyl-CoA <=> Acetoacetyl-CoA + Succinate | cytoplasm | 2.8.3.5 | AYS53_RS06270 or AYS53_RS06265 | -

Subsystem: Valine, leucine, and isoleucine metabolism